Sulfur metabolism - Rhodococcus opacus B4
KEGG pathway rop00920
Organism: Rhodococcus opacus B4 (Prokaryotes > Bacteria > Actinomycetota > Rhodococcus)
The steps and any description are KEGG's general ones. This genome's genes are matched to them by orthology.
Class: Metabolism > Energy metabolism

[Assimilatory sulfate reduction, sulfate => H2S (module M00176, complete in this genome)]
(1) Sulfate <=> Adenylyl sulfate. ATP + Sulfate <=> Diphosphate + Adenylyl sulfate (R00529, EC 2.7.7.4). Catalysed by bifunctional enzyme CysN/CysC: cysNC (ROP_09870), cysNC (ROP_12230); sulfate adenylyltransferase subunit 1: cysN (ROP_09740); sulfate adenylyltransferase subunit 2: cysD (ROP_09860), cysD (ROP_09730), cysD (ROP_12240).
(2) Adenylyl sulfate => 3'-Phosphoadenylyl sulfate. ATP + Adenylyl sulfate <=> ADP + 3'-Phosphoadenylyl sulfate (R00509, EC 2.7.1.25). Catalysed by bifunctional enzyme CysN/CysC: cysNC.
(3) 3'-Phosphoadenylyl sulfate => Sulfite. Thioredoxin + 3'-Phosphoadenylyl sulfate <=> Thioredoxin disulfide + Sulfite + Adenosine 3',5'-bisphosphate (R02021, EC 1.8.4.8). Catalysed by phosphoadenosine phosphosulfate reductase: cysH (ROP_09720), ROP_pROB01-00800, ROP_pROB01-05620.
(4) Sulfite <=> Hydrogen sulfide. Hydrogen sulfide + 3 NADP+ + 3 H2O <=> Sulfite + 3 NADPH + 3 H+ (R00858, EC 1.8.1.2). Catalysed by sulfite reductase (NADPH) flavoprotein alpha-component: cysJ (ROP_14710), ROP_34600. Alternatively: Hydrogen sulfide + 6 Oxidized ferredoxin + 3 H2O <=> Sulfite + 6 Reduced ferredoxin + 6 H+ (R00859, EC 1.8.7.1). Catalysed by sulfite reductase (ferredoxin): sirA (ROP_09710).

[Cysteine biosynthesis, serine => cysteine (module M00021, complete in this genome)]
(1) L-Serine => O-Acetyl-L-serine. L-Serine + Acetyl-CoA <=> O-Acetyl-L-serine + CoA (R00586, EC 2.3.1.30). Catalysed by serine O-acetyltransferase: cysE (ROP_55050).
(2) O-Acetyl-L-serine + Hydrogen sulfide => L-Cysteine. O-Acetyl-L-serine + Hydrogen sulfide <=> L-Cysteine + Acetate (R00897, EC 2.5.1.47). Catalysed by cysteine synthase: ROP_17010.

[Further reactions]
  3'-Phosphoadenylyl sulfate => Adenylyl sulfate. 3'-Phosphoadenylyl sulfate + H2O <=> Adenylyl sulfate + Orthophosphate (R00508, EC 3.1.3.7). Catalysed by 3'(2'), 5'-bisphosphate nucleotidase: cysQ (ROP_12220); bifunctional oligoribonuclease and PAP phosphatase NrnA: ROP_66860.
  Sulfite => Sulfate. Sulfite + Oxygen + H2O <=> Sulfate + Hydrogen peroxide (R00533, EC 1.8.3.1). Catalysed by sulfite oxidase: ROP_00420.
  O-Succinyl-L-homoserine + Hydrogen sulfide => Succinate + L-Homocysteine. O-Succinyl-L-homoserine + Hydrogen sulfide <=> L-Homocysteine + Succinate (R01288, EC 2.5.1.48, 2.5.1.-). Catalysed by cystathionine gamma-synthase: metB (ROP_59060); O-succinylhomoserine sulfhydrylase: metZ (ROP_19520).
  Methanethiol => Dimethyl sulfide. S-Adenosyl-L-methionine + Methanethiol <=> S-Adenosyl-L-homocysteine + Dimethyl sulfide (R11546, EC 2.1.1.334). Catalysed by methanethiol S-methyltransferase: ROP_13470.
  Thiosulfate => Sulfite. Thiosulfate + Cyanide ion <=> Sulfite + Thiocyanate (R01931, EC 2.8.1.1). Catalysed by thiosulfate/3-mercaptopyruvate sulfurtransferase: ROP_49380, ROP_54660, ROP_30000, ROP_63480.
  L-Homoserine => O-Succinyl-L-homoserine. Succinyl-CoA + L-Homoserine <=> CoA + O-Succinyl-L-homoserine (R01777, EC 2.3.1.46). Catalysed by homoserine O-acetyltransferase/O-succinyltransferase: metX (ROP_62950).
  Taurine => Sulfite. Taurine + 2-Oxoglutarate + Oxygen <=> Sulfite + Aminoacetaldehyde + Succinate + CO2 (R05320, EC 1.14.11.17). Catalysed by taurine dioxygenase: ROP_22040.
  Alkanesulfonate => Sulfite. Alkanesulfonate + Reduced FMN + Oxygen <=> Aldehyde + FMN + Sulfite + H2O (R07210, EC 1.14.14.5). Catalysed by FMN reductase: ROP_14300; alkanesulfonate monooxygenase: ssuD (ROP_21430).
  Dimethyl sulfone => Methanesulfonic acid. Dimethyl sulfone + 2 Reduced FMN + 2 Oxygen <=> Methanesulfonic acid + Formaldehyde + 2 FMN + 2 H2O (R10203, EC 1.14.14.35). Catalysed by dimethylsulfone monooxygenase: ROP_14400, ROP_21470.
  Methanesulfonic acid => Sulfite. Methanesulfonic acid + Reduced FMN + Oxygen <=> FMN + Sulfite + H2O + Formaldehyde (R10206, EC 1.14.14.34, 1.14.14.5). Catalysed by FMN reductase: ROP_14300; alkanesulfonate monooxygenase: ssuD.

[Other genes on the map]
  subI (ROP_09930): sulfate ABC transporter sulfate-binding protein [K23163]
  cysT (ROP_09920): sulfate ABC transporter permease protein [K02046]
  cysW (ROP_09910): sulfate ABC transporter permease protein [K02047]
  cysA (ROP_09900): sulfate ABC transporter ATP-binding protein [K02045; EC 7.3.2.3]
  ROP_50210: putative ABC transporter substrate-binding protein [K15553]
  ROP_68330: putative ABC transporter substrate-binding protein [K15553]
  ROP_50220: putative ABC transporter permease protein [K15554]
  ROP_68340: putative ABC transporter permease protein [K15554]
  ROP_50230: putative ABC transporter ATP-binding protein [K15555; EC 7.6.2.14]
  ROP_68350: putative ABC transporter ATP-binding protein [K15555; EC 7.6.2.14]

[Modules complete in this genome]
  Cysteine biosynthesis, serine => cysteine (M00021)
  Assimilatory sulfate reduction, sulfate => H2S (M00176)
